D-Arginine and D-ornithine metabolism in an organism or community that the file does not name
Subsystem of P3_C8 (Mvgnu/glyclact), a genome-scale metabolic model of an organism or community that the file does not name. It holds 4 reactions and 1 gene.
The model file names no subsystems; reactions are grouped by the subsystem or pathway that their identifiers have in BiGG, VMH, KEGG or MetaCyc, so a group may be only a fragment of its pathway.

reaction | equation | compartment | EC | gene rule | PMID
ORNR | Ornithine → D-Ornithine | cytosol | - | BCBOFKEN_05454 | -
O45AM | D-Ornithine → (2R,4S)-2,4-diaminopentanoate + H+ | cytosol | - | - | -
DOP1 | (2R,4S)-2,4-diaminopentanoate + H2O + NADP+ → 2-amino-4-oxopentanoate + NADPH + Ammonium | cytosol | - | - | -
A24T | 2-amino-4-oxopentanoate + CoA → Acetyl-CoA + D-Alanine | cytosol | - | - | -